A KEGG organism pathway
Organism: Idiomarina loihiensis L2TR (Prokaryotes > Bacteria > other Gammaproteobacteria > Idiomarina)
Genes are placed on KEGG's reference pathway by orthology. The organism may not use every step.

## Reactions
Phenol => 4-Hydroxybenzoate. 4-Hydroxybenzoate <=> Phenol + CO2 (R01238, EC 4.1.1.61). Catalysed by flavin prenyltransferase: ubiX (IL2260).
1-Hydroxymethylnaphthalene => 1-Naphthaldehyde. 1-Hydroxymethylnaphthalene + NAD+ <=> 1-Naphthaldehyde + NADH + H+ (R06917, EC 1.1.1.1). Catalysed by S-(hydroxymethyl)glutathione dehydrogenase / alcohol dehydrogenase: adhC (IL1773); alcohol dehydrogenase: IL0796.
(2-Naphthyl)methanol => 2-Naphthaldehyde. (2-Naphthyl)methanol + NAD+ <=> 2-Naphthaldehyde + NADH + H+ (R06927, EC 1.1.1.1). Catalysed by S-(hydroxymethyl)glutathione dehydrogenase / alcohol dehydrogenase: adhC; alcohol dehydrogenase: IL0796.

The pathway described above: Degradation of aromatic compounds - Idiomarina loihiensis L2TR
KEGG pathway ilo01220
Class: Pathway map

Microorganisms are known to be capable of degrading diverse chemical substances including man-made chemicals in the environment that are mostly aromatic compounds. This diagram illustrates combination patterns of reaction modules for biodegradation of aromatic compounds, consisting of three main types of ring dihydroxylation modules, followed by meta- or ortho-cleavage modules, together with an optional preprocessing module for converting methyl group to carboxyl group on the aromatic ring.
